Lactobacillus agilis strain Marseille (Tjmoutinho/Lactobacillus): Terpenoid backbone biosynthesis
Organism: Ligilactobacillus agilis
9 reactions and 8 genes.
The model file names no subsystems; reactions are grouped by the subsystem or pathway that their identifiers have in BiGG, VMH, KEGG or MetaCyc, so a group may be only a fragment of its pathway.

- ATP + Mevalonic acid <-> ADP + H+ + 5-phosphomevalonate in the cytosol. ATP:(R)-mevalonate 5-phosphotransferase (EC 2.7.1.36), encoded by 1601_._5_._peg_._1837 or 1601_._5_._peg_._1006.
- ATP + H+ + 5-phosphomevalonate <-> ADP + 5-diphosphomevalonate in the cytosol. ATP:(R)-5-phosphomevalonate phosphotransferase (EC 2.7.4.2), encoded by 1601_._5_._peg_._1839.
- ATP + 5-diphosphomevalonate -> ADP + Phosphate + CO2 + Isopentenyldiphosphate in the cytosol. ATP:(R)-5-diphosphomevalonate carboxy-lyase (adding ATP; isopentenyl-diphosphate-forming) (EC 4.1.1.33), encoded by 1601_._5_._peg_._1838.
- Isopentenyldiphosphate <-> DMAPP in the cytosol. Isopentenyl-diphosphate delta3-delta2-isomerase (EC 5.3.3.2), encoded by 1601_._5_._peg_._1840.
- Isopentenyldiphosphate + DMAPP -> PPi + H+ + Geranyldiphosphate in the cytosol. Dimethylallyl-diphosphate:isopentenyl-diphosphate (EC 2.5.1.1), encoded by 1601_._5_._peg_._1968.
- Isopentenyldiphosphate + Geranyldiphosphate -> PPi + H+ + Farnesyldiphosphate in the cytosol. Geranyl-diphosphate:isopentenyl-diphosphate geranyltrans-transferase (EC 2.5.1.10), encoded by 1601_._5_._peg_._1968 or 1601_._5_._peg_._1968.
- 8 Isopentenyldiphosphate + Farnesyldiphosphate <-> 8 PPi + 8 H+ + Bactoprenyl diphosphate in the cytosol. Undecaprenyl diphosphate synthase (EC 2.5.1.31), encoded by 1601_._5_._peg_._571.
- 3 Isopentenyldiphosphate + Farnesyldiphosphate -> 3 PPi + 3 H+ + all-trans-Hexaprenyl diphosphate in the cytosol. (2E,6E)-farnesyl-diphosphate:isopentenyl-diphosphate farnesyltranstransferase (adding 3 isopentenyl units) (EC 2.5.1.83), no gene assigned.
- 2 NAD + CoA + Mevalonic acid <-> 2 NADH + 2 H+ + HMG-CoA in the cytosol. (R)-Mevalonate:NAD+ oxidoreductase (CoA-acetylating) (EC 1.1.1.88), encoded by 1601_._5_._peg_._218.

Genes: 1601_._5_._peg_._1840, 1601_._5_._peg_._1838, 1601_._5_._peg_._1837, 1601_._5_._peg_._1006, 1601_._5_._peg_._218, 1601_._5_._peg_._1968, 1601_._5_._peg_._1839, 1601_._5_._peg_._571